A KEGG organism pathway
Organism: Allobosea sp. F3-2 (Prokaryotes > Bacteria > Alphaproteobacteria > Allobosea)
The steps and any description are KEGG's general ones. This genome's genes are matched to them by orthology.

[Reaction sequence 1]
1. Phosphatidylethanolamine => Phosphatidyl-N-methylethanolamine. S-Adenosyl-L-methionine + Phosphatidylethanolamine <=> S-Adenosyl-L-homocysteine + Phosphatidyl-N-methylethanolamine (R02056, EC 2.1.1.17). Catalysed by phosphatidylethanolamine/phosphatidyl-N-methylethanolamine N-methyltransferase: FQV39_26415, FQV39_18700, FQV39_24760.
2. Phosphatidyl-N-methylethanolamine => Phosphatidyl-N-dimethylethanolamine. S-Adenosyl-L-methionine + Phosphatidyl-N-methylethanolamine <=> S-Adenosyl-L-homocysteine + Phosphatidyl-N-dimethylethanolamine (R03424, EC 2.1.1.71). Catalysed by phosphatidylethanolamine/phosphatidyl-N-methylethanolamine N-methyltransferase: FQV39_26415, FQV39_18700, FQV39_24760.
3. Phosphatidyl-N-dimethylethanolamine => Phosphatidylcholine. S-Adenosyl-L-methionine + Phosphatidyl-N-dimethylethanolamine <=> S-Adenosyl-L-homocysteine + Phosphatidylcholine (R01320, EC 2.1.1.71). Catalysed by phosphatidylethanolamine/phosphatidyl-N-methylethanolamine N-methyltransferase: FQV39_26415, FQV39_18700, FQV39_24760.

[Reaction sequence 2]
1. Phosphatidate => CDP-diacylglycerol. CTP + Phosphatidate <=> Diphosphate + CDP-diacylglycerol (R01799, EC 2.7.7.41). Catalysed by phosphatidate cytidylyltransferase: FQV39_21835, FQV39_02305.
2. CDP-diacylglycerol => Phosphatidylserine. CDP-diacylglycerol + L-Serine <=> CMP + Phosphatidylserine (R01800, EC 2.7.8.8). Catalysed by CDP-diacylglycerol---serine O-phosphatidyltransferase: FQV39_09455.
3. Phosphatidylserine => Phosphatidylethanolamine. Phosphatidylserine <=> Phosphatidylethanolamine + CO2 (R02055, EC 4.1.1.65). Catalysed by phosphatidylserine decarboxylase: FQV39_09460.

[Further reactions]
1,2-Diacyl-sn-glycerol => Diacylglycerylhomoserine. 1,2-Diacyl-sn-glycerol + S-Adenosyl-L-methionine <=> Diacylglycerylhomoserine + 5'-Methylthioadenosine (R09072). Catalysed by S-adenosylmethionine-diacylglycerol 3-amino-3-carboxypropyl transferase: FQV39_28270.
Diacylglycerylhomoserine => Diacylglyceryl-N,N,N-trimethylhomoserine. Diacylglycerylhomoserine + 3 S-Adenosyl-L-methionine <=> Diacylglyceryl-N,N,N-trimethylhomoserine + 3 S-Adenosyl-L-homocysteine (R09073). Catalysed by S-adenosylmethionine-diacylgycerolhomoserine-N-methlytransferase: FQV39_28275.
sn-Glycero-3-phosphocholine => sn-Glycerol 3-phosphate + Choline. sn-Glycero-3-phosphocholine + H2O <=> Choline + sn-Glycerol 3-phosphate (R01030, EC 3.1.4.46). Catalysed by glycerophosphoryl diester phosphodiesterase: FQV39_06780, FQV39_05570, FQV39_07450.
sn-Glycerol 3-phosphate <=> Glycerone phosphate. sn-Glycerol 3-phosphate + NAD+ <=> Glycerone phosphate + NADH + H+ (R00842, EC 1.1.1.94). Catalysed by glycerol-3-phosphate dehydrogenase (NAD(P)+): FQV39_23730.
1-Acyl-sn-glycerol 3-phosphate => Phosphatidate. Phosphatidate + CoA <=> 1-Acyl-sn-glycerol 3-phosphate + Acyl-CoA (R02241, EC 2.3.1.51). Catalysed by 1-acyl-sn-glycerol-3-phosphate acyltransferase: FQV39_23775.
sn-Glycerol 3-phosphate <=> Glycerone phosphate. sn-Glycerol 3-phosphate + NADP+ <=> Glycerone phosphate + NADPH + H+ (R00844, EC 1.1.1.94). Catalysed by glycerol-3-phosphate dehydrogenase (NAD(P)+): FQV39_23730.
sn-Glycerol 3-phosphate <=> Glycerone phosphate. sn-Glycerol 3-phosphate + FAD <=> Glycerone phosphate + FADH2 (R00848, EC 1.1.5.3). Catalysed by glycerol-3-phosphate dehydrogenase: FQV39_01095.
sn-Glycerol 3-phosphate => 1-Acyl-sn-glycerol 3-phosphate. Acyl phosphate + sn-Glycerol 3-phosphate <=> 1-Acyl-sn-glycerol 3-phosphate + Orthophosphate (R12241, EC 2.3.1.275). Catalysed by acyl phosphate:glycerol-3-phosphate acyltransferase: plsY (FQV39_07645).
Ethanolamine <=> Acetaldehyde. Ethanolamine <=> Acetaldehyde + Ammonia (R00749, EC 4.3.1.7). Catalysed by ethanolamine ammonia-lyase large subunit: FQV39_18890; ethanolamine ammonia-lyase small subunit: FQV39_18895.
sn-Glycero-3-phosphoethanolamine => Ethanolamine + sn-Glycerol 3-phosphate. sn-Glycero-3-phosphoethanolamine + H2O <=> Ethanolamine + sn-Glycerol 3-phosphate (R01470, EC 3.1.4.46). Catalysed by glycerophosphoryl diester phosphodiesterase: FQV39_06780, FQV39_05570, FQV39_07450.
2-Acyl-sn-glycero-3-phosphoethanolamine => Phosphatidylethanolamine. Acyl-[acyl-carrier protein] + 2-Acyl-sn-glycero-3-phosphoethanolamine <=> Acyl-carrier protein + Phosphatidylethanolamine (R04864, EC 2.3.1.40). Catalysed by acyl-[acyl-carrier-protein]-phospholipid O-acyltransferase / long-chain-fatty-acid--[acyl-carrier-protein] ligase: FQV39_23020, FQV39_00545.
CDP-diacylglycerol => Phosphatidylglycerophosphate. CDP-diacylglycerol + sn-Glycerol 3-phosphate <=> CMP + Phosphatidylglycerophosphate (R01801, EC 2.7.8.5). Catalysed by CDP-diacylglycerol---glycerol-3-phosphate 3-phosphatidyltransferase: pgsA (FQV39_26940).
CDP-diacylglycerol + Phosphatidylglycerol => Cardiolipin. Phosphatidylglycerol + CDP-diacylglycerol <=> Cardiolipin + CMP (R02030, EC 2.7.8.41). Catalysed by cardiolipin synthase (CMP-forming): FQV39_07505, pgsA.
Phosphatidylglycerol => Cardiolipin. 2 Phosphatidylglycerol <=> Cardiolipin + Glycerol (R07390, EC 2.7.8.-). Catalysed by cardiolipin synthase A/B: FQV39_08020.

[Other genes on the map]
FQV39_24965: alpha/beta hydrolase [K01048; EC 3.1.1.5]

Name of this pathway: Glycerophospholipid metabolism - Allobosea sp. F3-2
KEGG pathway bof00564
Class: Metabolism > Lipid metabolism

[Modules complete in this genome]
Phosphatidylcholine (PC) biosynthesis, PE => PC (M00091)
Phosphatidylethanolamine (PE) biosynthesis, PA => PS => PE (M00093)
